# Biosynthesis of secondary metabolites - Helicobacter pylori XZ274 (part 1 of 2)
KEGG pathway hey01110
Organism: Helicobacter pylori XZ274 (Prokaryotes > Bacteria > Campylobacterota > Helicobacter)
The steps and any description are KEGG's general ones. This genome's genes are matched to them by orthology.
Class: Pathway map

[Tryptophan biosynthesis, chorismate => tryptophan (module M00023, complete in this genome)]
1. Chorismate <=> Anthranilate. Chorismate + Ammonia <=> Anthranilate + Pyruvate + H2O (R00985, EC 4.1.3.27). Catalysed by anthranilate synthase component I: MWE_1491; anthranilate synthase component II: MWE_1490. Alternatively: Chorismate + L-Glutamine <=> Anthranilate + Pyruvate + L-Glutamate (R00986, EC 4.1.3.27). Catalysed by anthranilate synthase component I: MWE_1491; anthranilate synthase component II: MWE_1490.
2. Anthranilate <=> N-(5-Phospho-D-ribosyl)anthranilate. N-(5-Phospho-D-ribosyl)anthranilate + Diphosphate <=> Anthranilate + 5-Phospho-alpha-D-ribose 1-diphosphate (R01073, EC 2.4.2.18). Catalysed by anthranilate phosphoribosyltransferase: trpD (MWE_1489).
3. N-(5-Phospho-D-ribosyl)anthranilate <=> 1-(2-Carboxyphenylamino)-1-deoxy-D-ribulose 5-phosphate (R03509, EC 5.3.1.24). Catalysed by indole-3-glycerol phosphate synthase / phosphoribosylanthranilate isomerase: MWE_1488.
4. 1-(2-Carboxyphenylamino)-1-deoxy-D-ribulose 5-phosphate <=> Indoleglycerol phosphate. 1-(2-Carboxyphenylamino)-1-deoxy-D-ribulose 5-phosphate <=> Indoleglycerol phosphate + CO2 + H2O (R03508, EC 4.1.1.48). Catalysed by indole-3-glycerol phosphate synthase: MWE_0354; indole-3-glycerol phosphate synthase / phosphoribosylanthranilate isomerase: MWE_1488.
5. Indoleglycerol phosphate <=> L-Tryptophan. L-Serine + Indoleglycerol phosphate <=> L-Tryptophan + D-Glyceraldehyde 3-phosphate + H2O (R02722, EC 4.2.1.20). Catalysed by tryptophan synthase alpha chain: trpA (MWE_1486); tryptophan synthase beta chain: MWE_1487.

[Threonine biosynthesis, aspartate => homoserine => threonine (module M00018, complete in this genome)]
1. L-Aspartate <=> 4-Phospho-L-aspartate. ATP + L-Aspartate <=> ADP + 4-Phospho-L-aspartate (R00480, EC 2.7.2.4). Catalysed by aspartate kinase: MWE_1430.
2. 4-Phospho-L-aspartate <=> L-Aspartate 4-semialdehyde. L-Aspartate 4-semialdehyde + Orthophosphate + NADP+ <=> 4-Phospho-L-aspartate + NADPH + H+ (R02291, EC 1.2.1.11). Catalysed by aspartate-semialdehyde dehydrogenase: MWE_1385.
3. L-Aspartate 4-semialdehyde <=> L-Homoserine. L-Homoserine + NAD+ <=> L-Aspartate 4-semialdehyde + NADH + H+ (R01773, EC 1.1.1.3). Catalysed by homoserine dehydrogenase: MWE_0617. Alternatively: L-Homoserine + NADP+ <=> L-Aspartate 4-semialdehyde + NADPH + H+ (R01775, EC 1.1.1.3). Catalysed by homoserine dehydrogenase: MWE_0617.
4. L-Homoserine <=> O-Phospho-L-homoserine. ATP + L-Homoserine <=> ADP + O-Phospho-L-homoserine (R01771, EC 2.7.1.39). Catalysed by homoserine kinase: MWE_0479.
5. O-Phospho-L-homoserine <=> L-Threonine. O-Phospho-L-homoserine + H2O <=> L-Threonine + Orthophosphate (R01466, EC 4.2.3.1). Catalysed by threonine synthase: MWE_0176.

[C5 isoprenoid biosynthesis, non-mevalonate pathway (module M00096, partly present)]
1. D-Glyceraldehyde 3-phosphate + Pyruvate <=> 1-Deoxy-D-xylulose 5-phosphate. Pyruvate + D-Glyceraldehyde 3-phosphate <=> 1-Deoxy-D-xylulose 5-phosphate + CO2 (R05636, EC 2.2.1.7). Catalysed by 1-deoxy-D-xylulose-5-phosphate synthase: MWE_0428.
2. 1-Deoxy-D-xylulose 5-phosphate <=> 2-C-Methyl-D-erythritol 4-phosphate. 2-C-Methyl-D-erythritol 4-phosphate + NADP+ <=> 1-Deoxy-D-xylulose 5-phosphate + NADPH + H+ (R05688, EC 1.1.1.267). Catalysed by 1-deoxy-D-xylulose-5-phosphate reductoisomerase: MWE_0291.
3. 2-C-Methyl-D-erythritol 4-phosphate <=> 4-(Cytidine 5'-diphospho)-2-C-methyl-D-erythritol. 2-C-Methyl-D-erythritol 4-phosphate + CTP <=> 4-(Cytidine 5'-diphospho)-2-C-methyl-D-erythritol + Diphosphate (R05633, EC 2.7.7.60). Catalysed by 2-C-methyl-D-erythritol 4-phosphate cytidylyltransferase / 2-C-methyl-D-erythritol 2,4-cyclodiphosphate synthase: ispDF (MWE_0512).
4. 4-(Cytidine 5'-diphospho)-2-C-methyl-D-erythritol <=> 2-Phospho-4-(cytidine 5'-diphospho)-2-C-methyl-D-erythritol. 4-(Cytidine 5'-diphospho)-2-C-methyl-D-erythritol + ATP <=> 2-Phospho-4-(cytidine 5'-diphospho)-2-C-methyl-D-erythritol + ADP (R05634, EC 2.7.1.148). Catalysed by 4-diphosphocytidyl-2-C-methyl-D-erythritol kinase: ispE (MWE_1623).
5. 2-Phospho-4-(cytidine 5'-diphospho)-2-C-methyl-D-erythritol <=> 2-C-Methyl-D-erythritol 2,4-cyclodiphosphate. 2-Phospho-4-(cytidine 5'-diphospho)-2-C-methyl-D-erythritol <=> 2-C-Methyl-D-erythritol 2,4-cyclodiphosphate + CMP (R05637, EC 4.6.1.12). Catalysed by 2-C-methyl-D-erythritol 4-phosphate cytidylyltransferase / 2-C-methyl-D-erythritol 2,4-cyclodiphosphate synthase: ispDF.
6. 2-C-Methyl-D-erythritol 2,4-cyclodiphosphate <=> 1-Hydroxy-2-methyl-2-butenyl 4-diphosphate. 2-C-Methyl-D-erythritol 2,4-cyclodiphosphate + 2 Reduced ferredoxin <=> 1-Hydroxy-2-methyl-2-butenyl 4-diphosphate + H2O + 2 Oxidized ferredoxin (R08689, EC 1.17.7.1). Catalysed by (E)-4-hydroxy-3-methylbut-2-enyl-diphosphate synthase: MWE_0883. Alternatively: 1-Hydroxy-2-methyl-2-butenyl 4-diphosphate + H2O + Oxidized flavodoxin <=> 2-C-Methyl-D-erythritol 2,4-cyclodiphosphate + Reduced flavodoxin (R10859, EC 1.17.7.3). Catalysed by (E)-4-hydroxy-3-methylbut-2-enyl-diphosphate synthase: MWE_0883.
7. 1-Hydroxy-2-methyl-2-butenyl 4-diphosphate <=> Isopentenyl diphosphate. 1-Hydroxy-2-methyl-2-butenyl 4-diphosphate + 2 Reduced ferredoxin + 2 H+ <=> Isopentenyl diphosphate + 2 Oxidized ferredoxin + H2O (R05884, EC 1.17.7.4). Catalysed by 4-hydroxy-3-methylbut-2-en-1-yl diphosphate reductase: ispH (MWE_1227).
8. Isopentenyl diphosphate <=> Dimethylallyl diphosphate. Reaction R01123. No gene is listed for this step.

[Lysine biosynthesis, DAP aminotransferase pathway, aspartate => lysine (module M00527, partly present)]
1. L-Aspartate <=> 4-Phospho-L-aspartate. Reaction R00480 (MWE_1430), as in step 1 of module M00018.
2. 4-Phospho-L-aspartate <=> L-Aspartate 4-semialdehyde. Reaction R02291 (MWE_1385), as in step 2 of module M00018.
3. L-Aspartate 4-semialdehyde <=> (2S,4S)-4-Hydroxy-2,3,4,5-tetrahydrodipicolinate. L-Aspartate 4-semialdehyde + Pyruvate <=> (2S,4S)-4-Hydroxy-2,3,4,5-tetrahydrodipicolinate + H2O (R10147, EC 4.3.3.7). Catalysed by 4-hydroxy-tetrahydrodipicolinate synthase: MWE_0519.
4. (2S,4S)-4-Hydroxy-2,3,4,5-tetrahydrodipicolinate <=> 2,3,4,5-Tetrahydrodipicolinate. 2,3,4,5-Tetrahydrodipicolinate + NAD+ + H2O <=> (2S,4S)-4-Hydroxy-2,3,4,5-tetrahydrodipicolinate + NADH + H+ (R04198, EC 1.17.1.8). Catalysed by 4-hydroxy-tetrahydrodipicolinate reductase: MWE_1015. Alternatively: 2,3,4,5-Tetrahydrodipicolinate + NADP+ + H2O <=> (2S,4S)-4-Hydroxy-2,3,4,5-tetrahydrodipicolinate + NADPH + H+ (R04199, EC 1.17.1.8). Catalysed by 4-hydroxy-tetrahydrodipicolinate reductase: MWE_1015.
5. 2,3,4,5-Tetrahydrodipicolinate <=> LL-2,6-Diaminoheptanedioate. Reaction R07613. No gene is listed for this step.
6. LL-2,6-Diaminoheptanedioate <=> meso-2,6-Diaminoheptanedioate (R02735, EC 5.1.1.7). Catalysed by diaminopimelate epimerase: dapF (MWE_0953).
7. meso-2,6-Diaminoheptanedioate <=> L-Lysine. meso-2,6-Diaminoheptanedioate <=> L-Lysine + CO2 (R00451, EC 4.1.1.20). Catalysed by diaminopimelate decarboxylase: MWE_0368.

[Heme biosynthesis, plants and bacteria, glutamate => heme (module M00121, partly present)]
1. L-Glutamate <=> L-Glutamyl-tRNA(Glu). tRNA(Glu) + L-Glutamate + ATP <=> L-Glutamyl-tRNA(Glu) + Diphosphate + AMP (R05578, EC 6.1.1.17). Catalysed by glutamyl-tRNA synthetase: gltX (MWE_0544).
2. L-Glutamyl-tRNA(Glu) <=> (S)-4-Amino-5-oxopentanoate. L-Glutamyl-tRNA(Glu) + NADPH + H+ <=> (S)-4-Amino-5-oxopentanoate + tRNA(Glu) + NADP+ (R04109, EC 1.2.1.70). Catalysed by glutamyl-tRNA reductase: hemA (MWE_0316).
3. (S)-4-Amino-5-oxopentanoate <=> 5-Aminolevulinate. Reaction R02272. No gene is listed for this step.
4. 5-Aminolevulinate <=> Porphobilinogen. 2 5-Aminolevulinate <=> Porphobilinogen + 2 H2O (R00036, EC 4.2.1.24). Catalysed by porphobilinogen synthase: hemB (MWE_0234).
5. Porphobilinogen <=> Hydroxymethylbilane. 4 Porphobilinogen + H2O <=> Hydroxymethylbilane + 4 Ammonia (R00084, EC 2.5.1.61). Catalysed by hydroxymethylbilane synthase: hemC (MWE_0314).
6. Hydroxymethylbilane <=> Uroporphyrinogen III. Hydroxymethylbilane <=> Uroporphyrinogen III + H2O (R03165, EC 4.2.1.75). Catalysed by uroporphyrinogen-III synthase: hemD (MWE_1425).
7. Uroporphyrinogen III <=> Coproporphyrinogen III. Uroporphyrinogen III <=> Coproporphyrinogen III + 4 CO2 (R03197, EC 4.1.1.37). Catalysed by uroporphyrinogen decarboxylase: hemE (MWE_0910).
8. Coproporphyrinogen III <=> Protoporphyrinogen IX. Coproporphyrinogen III + 2 S-Adenosyl-L-methionine <=> Protoporphyrinogen IX + 2 CO2 + 2 L-Methionine + 2 5'-Deoxyadenosine (R06895, EC 1.3.98.3). Catalysed by oxygen-independent coproporphyrinogen III oxidase: MWE_0841.
9. Protoporphyrinogen IX => Protoporphyrin. Protoporphyrinogen IX + 3 Acceptor <=> Protoporphyrin + 3 Reduced acceptor (R12605, EC 1.3.99.-). Catalysed by protoporphyrinogen IX oxidase: MWE_1672.
10. Protoporphyrin <=> Heme. Reaction R00310. No gene is listed for this step.

[Valine/isoleucine biosynthesis, pyruvate => valine / 2-oxobutanoate => isoleucine (module M00019, partly present)]
1. Pyruvate <=> (S)-2-Acetolactate. Reaction R00226. No gene is listed for this step.
2. (S)-2-Acetolactate <=> 3-Hydroxy-3-methyl-2-oxobutanoic acid (R05071, EC 1.1.1.86). Catalysed by ketol-acid reductoisomerase: MWE_0411.
3. 3-Hydroxy-3-methyl-2-oxobutanoic acid <=> (R)-2,3-Dihydroxy-3-methylbutanoate. (R)-2,3-Dihydroxy-3-methylbutanoate + NADP+ <=> 3-Hydroxy-3-methyl-2-oxobutanoic acid + NADPH + H+ (R04440, EC 1.1.1.86). Catalysed by ketol-acid reductoisomerase: MWE_0411.
Alternative to steps 2-3: (S)-2-Acetolactate => (R)-2,3-Dihydroxy-3-methylbutanoate. (R)-2,3-Dihydroxy-3-methylbutanoate + NADP+ <=> (S)-2-Acetolactate + NADPH + H+ (R04439, EC 1.1.1.86). Catalysed by ketol-acid reductoisomerase: MWE_0411.
4. (R)-2,3-Dihydroxy-3-methylbutanoate <=> 3-Methyl-2-oxobutanoic acid. Reaction R04441. No gene is listed for this step.
5. 3-Methyl-2-oxobutanoic acid <=> L-Valine. L-Valine + 2-Oxoglutarate <=> 3-Methyl-2-oxobutanoic acid + L-Glutamate (R01214, EC 2.6.1.42). Catalysed by branched-chain amino acid aminotransferase: MWE_1655.
6. New starting compound: 2-Oxobutanoate <=> (S)-2-Aceto-2-hydroxybutanoate. Reaction R08648. No gene is listed for this step.
7. (S)-2-Aceto-2-hydroxybutanoate <=> (R)-3-Hydroxy-3-methyl-2-oxopentanoate (R05069, EC 1.1.1.86). Catalysed by ketol-acid reductoisomerase: MWE_0411.
8. (R)-3-Hydroxy-3-methyl-2-oxopentanoate <=> (R)-2,3-Dihydroxy-3-methylpentanoate. (R)-2,3-Dihydroxy-3-methylpentanoate + NADP+ <=> (R)-3-Hydroxy-3-methyl-2-oxopentanoate + NADPH + H+ (R05068, EC 1.1.1.86). Catalysed by ketol-acid reductoisomerase: MWE_0411.
9. (R)-2,3-Dihydroxy-3-methylpentanoate <=> (S)-3-Methyl-2-oxopentanoic acid. Reaction R05070. No gene is listed for this step.
10. (S)-3-Methyl-2-oxopentanoic acid <=> L-Isoleucine. L-Isoleucine + 2-Oxoglutarate <=> (S)-3-Methyl-2-oxopentanoic acid + L-Glutamate (R02199, EC 2.6.1.42). Catalysed by branched-chain amino acid aminotransferase: MWE_1655.

[Shikimate pathway, phosphoenolpyruvate + erythrose-4P => chorismate (module M00022, partly present)]
1. Phosphoenolpyruvate + D-Erythrose 4-phosphate <=> 2-Dehydro-3-deoxy-D-arabino-heptonate 7-phosphate. Phosphoenolpyruvate + D-Erythrose 4-phosphate + H2O <=> 2-Dehydro-3-deoxy-D-arabino-heptonate 7-phosphate + Orthophosphate (R01826, EC 2.5.1.54). Catalysed by 3-deoxy-7-phosphoheptulonate synthase: MWE_0201.
2. 2-Dehydro-3-deoxy-D-arabino-heptonate 7-phosphate <=> 3-Dehydroquinate. 2-Dehydro-3-deoxy-D-arabino-heptonate 7-phosphate <=> 3-Dehydroquinate + Orthophosphate (R03083, EC 4.2.3.4). Catalysed by 3-dehydroquinate synthase: aroB (MWE_0361).
3. 3-Dehydroquinate <=> 3-Dehydroshikimate. 3-Dehydroquinate <=> 3-Dehydroshikimate + H2O (R03084, EC 4.2.1.10). Catalysed by 3-dehydroquinate dehydratase II: MWE_0493.
4. 3-Dehydroshikimate <=> Shikimate. Reaction R02413. No gene is listed for this step.
5. Shikimate <=> Shikimate 3-phosphate. ATP + Shikimate <=> ADP + Shikimate 3-phosphate (R02412, EC 2.7.1.71). Catalysed by shikimate kinase: aroK (MWE_0228).
6. Shikimate 3-phosphate <=> 5-O-(1-Carboxyvinyl)-3-phosphoshikimate. Phosphoenolpyruvate + Shikimate 3-phosphate <=> Orthophosphate + 5-O-(1-Carboxyvinyl)-3-phosphoshikimate (R03460, EC 2.5.1.19). Catalysed by 3-phosphoshikimate 1-carboxyvinyltransferase: MWE_1226.
7. 5-O-(1-Carboxyvinyl)-3-phosphoshikimate <=> Chorismate. 5-O-(1-Carboxyvinyl)-3-phosphoshikimate <=> Chorismate + Orthophosphate (R01714, EC 4.2.3.5). Catalysed by chorismate synthase: MWE_0843.

[Pantothenate biosynthesis, valine/L-aspartate => pantothenate (module M00119, partly present)]
1. L-Valine <=> 3-Methyl-2-oxobutanoic acid. Reaction R01214 (MWE_1655), as in step 5 of module M00019.
2. 3-Methyl-2-oxobutanoic acid <=> 2-Dehydropantoate. 5,10-Methylenetetrahydrofolate + 3-Methyl-2-oxobutanoic acid + H2O <=> Tetrahydrofolate + 2-Dehydropantoate (R01226, EC 2.1.2.11). Catalysed by 3-methyl-2-oxobutanoate hydroxymethyltransferase: panB (MWE_0470).
3. 2-Dehydropantoate <=> (R)-Pantoate. Reaction R02472. No gene is listed for this step.
4. New starting compound: L-Aspartate <=> beta-Alanine. L-Aspartate <=> beta-Alanine + CO2 (R00489, EC 4.1.1.11). Catalysed by aspartate 1-decarboxylase: MWE_1561.
5. (R)-Pantoate + beta-Alanine <=> Pantothenate. ATP + (R)-Pantoate + beta-Alanine <=> AMP + Diphosphate + Pantothenate (R02473, EC 6.3.2.1). Catalysed by pantoate--beta-alanine ligase: panC (MWE_0007).

[C10-C20 isoprenoid biosynthesis, bacteria (module M00364, partly present)]
1. Dimethylallyl diphosphate + Isopentenyl diphosphate <=> Geranyl diphosphate. Dimethylallyl diphosphate + Isopentenyl diphosphate <=> Diphosphate + Geranyl diphosphate (R01658, EC 2.5.1.1). Catalysed by farnesyl diphosphate synthase: MWE_1085.
2. Geranyl diphosphate + Isopentenyl diphosphate <=> trans,trans-Farnesyl diphosphate. Geranyl diphosphate + Isopentenyl diphosphate <=> Diphosphate + trans,trans-Farnesyl diphosphate (R02003, EC 2.5.1.10). Catalysed by farnesyl diphosphate synthase: MWE_1085.
3. trans,trans-Farnesyl diphosphate + Isopentenyl diphosphate <=> Geranylgeranyl diphosphate. Reaction R02061. No gene is listed for this step.

[Further reactions]
Acetyl-CoA <=> Acetoacetyl-CoA. 2 Acetyl-CoA <=> CoA + Acetoacetyl-CoA (R00238, EC 2.3.1.9). Catalysed by acetyl-CoA C-acetyltransferase: MWE_0816.
trans-Anhydromevalonate 5-phosphate <=> Isopentenyl phosphate. trans-Anhydromevalonate 5-phosphate <=> Isopentenyl phosphate + CO2 (R12895, EC 4.1.1.126). Catalysed by flavin prenyltransferase: MWE_1664.
Glycolate + Oxygen <=> Glyoxylate + Hydrogen peroxide (R00475, EC 1.1.3.15). Catalysed by glycolate dehydrogenase FAD-linked subunit: glcD (MWE_1016).
Hydrogen peroxide <=> Oxygen. 2 Hydrogen peroxide <=> Oxygen + 2 H2O (R00009, EC 1.11.1.6). Catalysed by catalase: catalase (MWE_0565).
Glycine <=> L-Serine. 5,10-Methylenetetrahydrofolate + Glycine + H2O <=> Tetrahydrofolate + L-Serine (R00945, EC 2.1.2.1). Catalysed by glycine hydroxymethyltransferase: glyA (MWE_0257).
GTP <=> 2,5-Diamino-6-(5-phospho-D-ribosylamino)pyrimidin-4(3H)-one. GTP + 4 H2O <=> Formate + 2,5-Diamino-6-(5-phospho-D-ribosylamino)pyrimidin-4(3H)-one + 2 Orthophosphate (R00425, EC 3.5.4.25). Catalysed by GTP cyclohydrolase II: ribA (MWE_0645); 3,4-dihydroxy 2-butanone 4-phosphate synthase / GTP cyclohydrolase II: MWE_0642.
2,5-Diamino-6-(5-phospho-D-ribosylamino)pyrimidin-4(3H)-one <=> 5-Amino-6-(5'-phosphoribosylamino)uracil. 2,5-Diamino-6-(5-phospho-D-ribosylamino)pyrimidin-4(3H)-one + H2O <=> 5-Amino-6-(5'-phosphoribosylamino)uracil + Ammonia (R03459, EC 3.5.4.26). Catalysed by diaminohydroxyphosphoribosylaminopyrimidine deaminase / 5-amino-6-(5-phosphoribosylamino)uracil reductase: MWE_1693.
5-Amino-6-(5'-phosphoribosylamino)uracil <=> 5-Amino-6-(5'-phospho-D-ribitylamino)uracil. 5-Amino-6-(5'-phospho-D-ribitylamino)uracil + NADP+ <=> 5-Amino-6-(5'-phosphoribosylamino)uracil + NADPH + H+ (R03458, EC 1.1.1.193). Catalysed by diaminohydroxyphosphoribosylaminopyrimidine deaminase / 5-amino-6-(5-phosphoribosylamino)uracil reductase: MWE_1693.
D-Ribulose 5-phosphate <=> L-3,4-Dihydroxybutan-2-one 4-phosphate. D-Ribulose 5-phosphate <=> L-3,4-Dihydroxybutan-2-one 4-phosphate + Formate (R07281, EC 4.1.99.12). Catalysed by 3,4-dihydroxy 2-butanone 4-phosphate synthase / GTP cyclohydrolase II: MWE_0642.
6,7-Dimethyl-8-(D-ribityl)lumazine <=> Riboflavin. 2 6,7-Dimethyl-8-(D-ribityl)lumazine <=> Riboflavin + 5-Amino-6-(1-D-ribitylamino)uracil (R00066, EC 2.5.1.9). Catalysed by riboflavin synthase: MWE_1790.
Riboflavin <=> FMN. ATP + Riboflavin <=> ADP + FMN (R00549, EC 2.7.1.26). Catalysed by riboflavin kinase / FMN adenylyltransferase: MWE_0438.
FMN <=> FAD. ATP + FMN <=> Diphosphate + FAD (R00161, EC 2.7.7.2). Catalysed by riboflavin kinase / FMN adenylyltransferase: MWE_0438.
Demethylmenaquinol <=> Menaquinol. Demethylmenaquinol + S-Adenosyl-L-methionine <=> Menaquinol + S-Adenosyl-L-homocysteine (R09736, EC 2.1.1.163). Catalysed by demethylmenaquinone methyltransferase / 2-methoxy-6-polyprenyl-1,4-benzoquinol methylase: ubiE (MWE_1671).
4-Hydroxybenzoate + all-trans-Polyprenyl diphosphate <=> 4-Hydroxy-3-polyprenylbenzoate. all-trans-Polyprenyl diphosphate + 4-Hydroxybenzoate <=> 4-Hydroxy-3-polyprenylbenzoate + Diphosphate (R05000, EC 2.5.1.39). Catalysed by 4-hydroxybenzoate polyprenyltransferase: ubiA (MWE_0055).
4-Hydroxy-3-polyprenylbenzoate <=> 2-Polyprenylphenol. 2-Polyprenylphenol + CO2 <=> 4-Hydroxy-3-polyprenylbenzoate (R04985, EC 4.1.1.98). Catalysed by 4-hydroxy-3-polyprenylbenzoate decarboxylase: MWE_1231; flavin prenyltransferase: MWE_1664.
2-Methoxy-6-all-trans-polyprenyl-1,4-benzoquinol <=> 5-Methoxy-2-methyl-3-(all-trans-polyprenyl)benzene-1,4-diol. S-Adenosyl-L-methionine + 2-Methoxy-6-all-trans-polyprenyl-1,4-benzoquinol <=> S-Adenosyl-L-homocysteine + 5-Methoxy-2-methyl-3-(all-trans-polyprenyl)benzene-1,4-diol (R09737, EC 2.1.1.201). Catalysed by demethylmenaquinone methyltransferase / 2-methoxy-6-polyprenyl-1,4-benzoquinol methylase: ubiE.
D-Mannose 6-phosphate <=> D-Mannose 1-phosphate (R01818, EC 5.4.2.8). Catalysed by phosphomannomutase / phosphoglucomutase: MWE_1485.
D-Mannose 1-phosphate <=> GDP-mannose. GTP + D-Mannose 1-phosphate <=> Diphosphate + GDP-mannose (R00885, EC 2.7.7.13). Catalysed by mannose-1-phosphate guanylyltransferase: MWE_1555.
Anthraniloyl-CoA <=> 2-Methylquinolin-4-ol. Anthraniloyl-CoA + 2 Malonyl-CoA <=> 2-Methylquinolin-4-ol + 3 CO2 + 3 CoA (R12049, EC 2.3.1.-). Catalysed by acyl carrier protein: acpP (MWE_0959).
Indoleglycerol phosphate <=> Indole. Indoleglycerol phosphate <=> Indole + D-Glyceraldehyde 3-phosphate (R02340, EC 4.2.1.20). Catalysed by tryptophan synthase alpha chain: trpA; tryptophan synthase beta chain: MWE_1487.
L-Methionine <=> S-Adenosyl-L-methionine. Orthophosphate + Diphosphate + S-Adenosyl-L-methionine <=> ATP + L-Methionine + H2O (R00177, EC 2.5.1.6). Catalysed by S-adenosylmethionine synthetase: MWE_0271.
Acetyl-CoA + Oxaloacetate <=> Citrate. Citrate + CoA <=> Acetyl-CoA + H2O + Oxaloacetate (R00351, EC 2.3.3.1). Catalysed by citrate synthase: gltA (MWE_1570).
Citrate <=> cis-Aconitate. Citrate <=> cis-Aconitate + H2O (R01325, EC 4.2.1.3). Catalysed by aconitate hydratase 2 / 2-methylisocitrate dehydratase: MWE_0667.
cis-Aconitate <=> Isocitrate. Isocitrate <=> cis-Aconitate + H2O (R01900, EC 4.2.1.3). Catalysed by aconitate hydratase 2 / 2-methylisocitrate dehydratase: MWE_0667.
L-Serine <=> O-Acetyl-L-serine. L-Serine + Acetyl-CoA <=> O-Acetyl-L-serine + CoA (R00586, EC 2.3.1.30). Catalysed by serine O-acetyltransferase: MWE_1411.
Ammonia <=> L-Glutamine. ATP + L-Glutamate + Ammonia <=> ADP + Orthophosphate + L-Glutamine (R00253, EC 6.3.1.2). Catalysed by glutamine synthetase: glnA (MWE_1013).
